Organism: Campylobacter jejuni subsp. jejuni NCTC 11168
Category: Metabolite Pathway / Metabolic
Propagated by homology from SMP0001000

Summary
Histidine biosynthesis starts with a product of PRPP biosynthesis pathway, phosphoribosyl pyrophosphate which interacts with a hydrogen ion through an ATP phosphoribosyltransferase resulting in an pyrophosphate and a phosphoribosyl-ATP. The phosphoribosyl-ATP interacts with water through a phosphoribosyl-AMP cyclohydrolase / phosphoribosyl-ATP pyrophosphatase resulting in the release of pyrophosphate, hydrogen ion and a phosphoribosyl-AMP. The same enzyme proceeds to interact with phosphoribosyl-AMP and water resulting in a 1-(5'-Phosphoribosyl)-5-amino-4-imidazolecarboxamide. The product is then isomerized by a N-(5'-phospho-L-ribosyl-formimino)-5-amino-1-(5'-phosphoribosyl)-4-imidazolecarboxamide isomerase resulting in a PhosphoribosylformiminoAICAR-phosphate, which reacts with L-glutamine through an imidazole glycerol phosphate synthase resulting in a L-glutamic acid, hydrogen ion, 5-aminoimidazole-4-carboxamide and a D-erythro-imidazole-glycerol-phosphate. D-erythro-imidazole-glycerol-phosphate reacts with a imidazoleglycerol-phosphate dehydratase / histidinol-phosphatase, dehydrating the compound and resulting in a imidazole acetol-phosphate. Next, imidazole acetol-phosphate reacts with L-glutamic acid through a histidinol-phosphate aminotransferase, releasing oxoglutaric acid and L-histidinol-phosphate. The latter compound interacts with water and a imidazoleglycerol-phosphate dehydratase / histidinol-phosphatase resulting in L-histidinol and phosphate. L-histidinol interacts with a NAD-driven histidinol dehydrogenase resulting in a Histidinal. Histidinal in turn reacts with water in a NAD driven histidinal dehydrogenase resulting in L-Histidine. L-Histidine then represses ATP phosphoribosyltransferase, regulation its own biosynthesis.

Pathway: Secondary Metabolites: Histidine Biosynthesis (SMP0464283)